A KEGG organism pathway
Organism: Tolypothrix sp. PCC 7712 (Prokaryotes > Bacteria > Cyanobacteriota > Tolypothrix)
Projected from a reference pathway through KEGG orthologs, so not all of it need apply to this organism.

## Genes
- HGR01_05580: Allophycocyanin subunit alpha 2 [K02092]
- HGR01_13680: Allophycocyanin subunit alpha 1 [K02092]
- apcB (HGR01_13675): (GenBank) allophycocyanin subunit beta [K02093]
- HGR01_13670: phycobilisome linker polypeptide [K02094]
- HGR01_30165: allophycocyanin alpha-B chain [K02095]
- HGR01_13685: phycobilisome rod-core linker polypeptide [K02096]
- apcB (HGR01_20765): (GenBank) allophycocyanin subunit beta [K02097]
- cpcA (HGR01_05905): (GenBank) phycocyanin subunit alpha [K02284]
- cpcA (HGR01_13600): (GenBank) phycocyanin subunit alpha [K02284]
- cpcA (HGR01_13630): (GenBank) phycocyanin subunit alpha [K02284]
- HGR01_05910: phycocyanin subunit beta [K02285]
- HGR01_13605: phycocyanin subunit beta [K02285]
- HGR01_13635: phycocyanin subunit beta [K02285]
- HGR01_05895: phycobilisome linker polypeptide [K02286]
- HGR01_05900: phycobilisome linker polypeptide [K02286]
- HGR01_13620: phycobilisome linker polypeptide [K02286]
- HGR01_13625: phycobilisome linker polypeptide [K02286]
- HGR01_05890: phycobilisome linker polypeptide [K02287]
- HGR01_10175: hypothetical protein [K02287]
- HGR01_11230: phycobilisome linker polypeptide [K02287]
- HGR01_13615: phycobilisome linker polypeptide [K02287]
- HGR01_13595: HEAT repeat domain-containing protein [K02288; EC 4.4.1.32]
- HGR01_13590: HEAT repeat domain-containing protein [K02289; EC 4.4.1.32]
- HGR01_03560: phycobilisome rod-core linker polypeptide [K02290]
- HGR01_11235: phycobilisome rod-core linker polypeptide [K02290]
- cpeA (HGR01_23390): (GenBank) C-phycoerythrin subunit alpha [K05376]
- cpeB (HGR01_23395): (GenBank) C-phycoerythrin subunit beta [K05377]
- HGR01_23255: phycobilisome linker polypeptide [K05378]
- HGR01_23260: phycobilisome rod-core linker polypeptide [K05379]
- HGR01_23265: phycobilisome rod-core linker polypeptide [K05380]
- HGR01_23280: CpeR family transcriptional regulator [K05381]
- HGR01_23270: phycobiliprotein lyase [K05382]
- HGR01_23275: phycoerythrobilin lyase CpeT [K05383]
- HGR01_21325: HEAT repeat domain-containing protein [K05384]
- HGR01_23385: HEAT repeat domain-containing protein [K05385]
- HGR01_23380: HEAT repeat domain-containing protein [K05386]

This pathway is Photosynthesis - antenna proteins - Tolypothrix sp. PCC 7712.
KEGG pathway toz00196
Class: Metabolism > Energy metabolism
